Cell wall biosynthesis in an organism or community that the file does not name
Subsystem of iFX1172 (FengxuSysbio/eciFX1172), a genome-scale metabolic model of an organism or community that the file does not name. It holds 4 reactions and 1 gene.
The model file names no subsystems; reactions are grouped by the subsystem or pathway that their identifiers have in BiGG, VMH, KEGG or MetaCyc, so a group may be only a fragment of its pathway.

1. murein D,D-carboxypeptidase (murein5px4p), EC 3.4.16.4
   H2O + two disacharide linked murein units, pentapeptide crosslinked tetrapeptide (A2pm->D-ala) (middle of chain) => D-Alanine + two disacharide linked murein units, tetrapeptide corsslinked tetrapeptide (A2pm->D-ala) (middle of chain)  (cytoplasm)
   Genes: GA0070618_2442
   Note: Included by getModelFromHomology

2. murein D,D-endopeptidase (murein5px4p)
   H2O + two disacharide linked murein units, pentapeptide crosslinked tetrapeptide (A2pm->D-ala) (middle of chain) => two linked disacharide pentapeptide and tetrapeptide murein units (uncrosslinked, middle of chain)  (cytoplasm)

3. murein D,D-carboxypeptidase (murein5p4p), EC 3.4.16.4
   H2O + two linked disacharide pentapeptide and tetrapeptide murein units (uncrosslinked, middle of chain) => D-Alanine + two linked disacharide tetrapeptide murein units (uncrosslinked, middle of chain)  (cytoplasm)
   Genes: GA0070618_2442
   Note: Included by getModelFromHomology

4. Tag O reaction for initiation of teichoic acid
   2 H2O + UDP-N-acetyl-D-glucosamine => N-Acetyl-D-glucosamine + 2 H+ + Phosphate + UMP  (cytoplasm)
   Note: Included from gap-filling with RAVEN